One subsystem of LPL_RA2 (Devlin-Moyer/macaw), a genome-scale metabolic model of Lactiplantibacillus plantarum WCFS1: 3 reactions and 4 genes.

reaction | equation | compartment | EC | gene rule | PMID
ATP:D-fructose-6-phosphate 1-phosphotransferase | ATP + D-Fructose 6-phosphate ⇌ ADP + D-Fructose 1,6-bisphosphate | system | 2.7.1.11 | lp_1898 or lp_2096 | -
D-fructose-1,6-bisphosphate D-glyceraldehyde-3-phosphate-lyase (glycerone-phosphate-forming) | D-Fructose 1,6-bisphosphate ⇌ Glycerone phosphate + D-Glyceraldehyde 3-phosphate | system | 4.1.2.13 | lp_0330 | -
5,10-methylenetetrahydromethanopterin:glycine hydroxymethyltransferase | L-Serine + 5,6,7,8-Tetrahydromethanopterin ⇌ H2O + Glycine + 5,10-Methylenetetrahydromethanopterin | system | 2.1.2.1 | lp_2375 | -

Genes: lp_1898, lp_2096, lp_0330, lp_2375

Subsystem: Methane metabolism